Path2Models BMID000000142654: Riboflavin metabolism
Organism: Wolbachia endosymbiont of Drosophila simulans wNo
9 reactions and 6 genes.
The model assigns no subsystems; reactions are grouped by the KEGG pathway of their KEGG reaction, so a group may be only a fragment of its pathway. Arrows are two-way because the pipeline did not curate directions.

- H(+) + ATP + flavin mononucleotide <-> diphosphate(3-) + FAD in the intracellular. ATP:FMN adenylyltransferase (EC 2.7.7.2), encoded by wNo_01650. KEGG R00161.
- 3 H2O + GTP <-> 2 H(+) + diphosphate(3-) + formate + 2,5-diamino-4-hydroxy-6-(5-phosphonatoribosylamino)pyrimidine(3-) in the intracellular. GTP 7,8-8,9-dihydrolase (diphosphate-forming) (EC 3.5.4.25), encoded by wNo_10710. KEGG R00425.
- H(+) + H2O + 2,5-diamino-4-hydroxy-6-(5-phosphonatoribosylamino)pyrimidine(3-) <-> NH4(+) + 5-amino-6-(5-phospho-D-ribosylamino)uracil in the intracellular. 2,5-Diamino-6-hydroxy-4-(5-phosphoribosylamino)-pyrimidine 2-aminohydrolase (EC 3.5.4.26), encoded by wNo_04850. KEGG R03459.
- H(+) + 5-amino-6-(5-phospho-D-ribosylamino)uracil + NADPH <-> 5-amino-6-(5-phospho-D-ribitylamino)uracil + NADP(+) in the intracellular. 5-amino-6-(5-phosphoribitylamino)uracil:NADP+ 1'-oxidoreductase (EC 1.1.1.193), encoded by wNo_04850. KEGG R03458.
- H(+) + 1-deoxy-L-glycero-tetrulose 4-phosphate + formate <-> D-ribulose 5-phosphate(2-) in the intracellular. D-ribulose 5-phosphate formate-lyase (L-3,4-dihydroxybutan-2-one 4-phosphate-forming) (EC 4.1.99.12), encoded by wNo_08510. KEGG R07281.
- H(+) + flavin mononucleotide + ADP <-> riboflavin + ATP in the intracellular. ATP:riboflavin 5'-phosphotransferase (EC 2.7.1.26), encoded by wNo_01650. KEGG R00549.
- H(+) + riboflavin + 5-amino-6-(D-ribitylamino)uracil <-> H(+) + 2 6,7-dimethyl-8-(1-D-ribityl)lumazine in the intracellular. 6,7-Dimethyl-8-(1-D-ribityl)lumazine:6,7-dimethyl-8-(1-D-ribityl)lumazine 2,3-butanediyltransferase (EC 2.5.1.9), encoded by wNo_07940. KEGG R00066.
- H(+) + 6,7-dimethyl-8-(1-D-ribityl)lumazine + 2 H2O + phosphate <-> H(+) + 1-deoxy-L-glycero-tetrulose 4-phosphate + 5-amino-6-(D-ribitylamino)uracil in the intracellular. 5-amino-6-(D-ribitylamino)uracil butanedionetransferase (EC 2.5.1.78, 2.5.1.9), encoded by wNo_00050. KEGG R04457.
- H(+) + CDP + flavin mononucleotide <-> riboflavin + CTP(3-) in the intracellular. CTP:riboflavin 5'-phosphotransferase (EC 2.7.1.161), encoded by wNo_01650. KEGG R08574.

Genes: wNo_08510, wNo_01650, wNo_10710, wNo_04850, wNo_00050, wNo_07940